ecMouseGEM_batch (ecModels, model): Transport
Organism: an organism that the file does not name
5 reactions.

- ascorbate [endoplasmic reticulum] -> ascorbate [cytosol]. MA-R20016, no gene assigned.
- 5-hydroxyisourate [peroxisome] -> 5-hydroxyisourate [cytosol]. MA-R20005, no gene assigned.
- 5-hydroxyisourate [cytosol] -> 5-hydroxyisourate [peroxisome]. (reversible), no gene assigned.
- 5-Hydroxy-2-oxo-4-ureido-2,5-dihydro-1H-imidazole-5-carboxylate [peroxisome] -> 5-Hydroxy-2-oxo-4-ureido-2,5-dihydro-1H-imidazole-5-carboxylate [cytosol]. MA-R20006, no gene assigned.
- 5-Hydroxy-2-oxo-4-ureido-2,5-dihydro-1H-imidazole-5-carboxylate [cytosol] -> 5-Hydroxy-2-oxo-4-ureido-2,5-dihydro-1H-imidazole-5-carboxylate [peroxisome]. (reversible), no gene assigned.